Gut microbiome atlas model msp_0985: Fatty Acid Degradation
Organism: [Mycoplasma] sp. CAG:472 (metagenomic species pangenome msp_0985)
8 reactions.
The model file names no subsystems; reactions are grouped by the subsystem or pathway that their identifiers have in BiGG, VMH, KEGG or MetaCyc, so a group may be only a fragment of its pathway.

reaction | equation | compartment | EC | gene rule | PMID
rxn00872: Butanoyl-CoA:oxygen 2-oxidoreductase | Crotonyl-CoA + FADH2 => FAD + Butyryl-CoA | cytosol | 1.3.3.6, 1.3.99.2, 1.3.99.3, 1.3.99.- | - | -
rxn00946: Palmitoyl-CoA:oxygen 2-oxidoreductase | FADH2 + (2E)-Hexadecenoyl-CoA => FAD + Palmitoyl-CoA | cytosol | 1.3.3.6, 1.3.99.3, 1.3.99.13, 1.3.99.- | - | -
rxn02679: Octanoyl-CoA:oxygen 2-oxidoreductase | FADH2 + (2E)-Octenoyl-CoA => FAD + Octanoyl-CoA | cytosol | 1.3.3.6, 1.3.99.3, 1.3.99.13, 1.3.99.- | - | -
rxn02720: Lauroyl-CoA:(acceptor) 2,3-oxidoreductase | FADH2 + (2E)-Dodecenoyl-CoA => FAD + Lauroyl-CoA | cytosol | 1.3.3.6, 1.3.99.3, 1.3.99.13, 1.3.99.- | - | -
rxn02803: Tetradecanoyl-CoA:(acceptor) 2,3-oxidoreductase | FADH2 + (2E)-Tetradecenoyl-CoA => FAD + Myristoyl-CoA | cytosol | 1.3.3.6, 1.3.99.3, 1.3.99.13, 1.3.99.- | - | -
rxn03251: Hexanoyl-CoA:(acceptor) 2,3-oxidoreductase | FADH2 + (2E)-Hexenoyl-CoA => FAD + Hexanoyl-CoA | cytosol | 1.3.3.6, 1.3.99.2, 1.3.99.3, 1.3.99.13, 1.3.99.- | - | -
rxn03253: Decanoyl-CoA:(acceptor) 2,3-oxidoreductase | FADH2 + (2E)-Decenoyl-CoA => FAD + Decanoyl-CoA | cytosol | 1.3.3.6, 1.3.99.3, 1.3.99.13, 1.3.99.- | - | -
rxn06071: Rubredoxin:NAD+ oxidoreductase | NAD + Reduced rubredoxin <=> NADH + H+ + Oxidized rubredoxin | cytosol | 1.18.1.1, 1.18.1.4 | - | -